Glutathione metabolism in Methylocystis parvus
Subsystem of iMJC1_nov23 (hanepira/GSMM_iMJC1), a genome-scale metabolic model of Methylocystis parvus. It holds 7 reactions and 9 genes.
The model file names no subsystems; reactions are grouped by the subsystem or pathway that their identifiers have in BiGG, VMH, KEGG or MetaCyc, so a group may be only a fragment of its pathway.

1. L cysteinylglycine dipeptidase (rxn00650_c0), EC 3.4.11.1, 3.4.11.2, 3.4.11.23
   H2O + Cys-Gly <-> Glycine + L-Cysteine  (cytosol_0)
   Genes: OGR47_07600 or OGR47_04045 or OGR47_06210 or OGR47_10485

2. gamma-L-Glutamyl-L-cysteine:glycine ligase (ADP-forming) (rxn00351_c0), EC 6.3.2.3
   ATP + Glycine + gamma-Glutamylcysteine -> ADP + Phosphate + GSH + H+  (cytosol_0)
   Genes: OGR47_06155

3. glutathione:NADP+ oxidoreductase (rxn00086_c0), EC 1.6.4.2, 1.8.1.7
   NADP + 2 GSH <-> NADPH + H+ + Oxidized glutathione  (cytosol_0)
   Genes: OGR47_15070

4. Thiosulfate:thiol sulfurtransferase (rxn06060_c0), EC 2.8.1.3
   2 GSH + H2S2O3 <-> H+ + Sulfite + Oxidized glutathione + H2S  (cytosol_0)
   Genes: OGR47_09435 or OGR47_15830 or OGR47_09435 or OGR47_15830

5. Glutathione:hydrogen-peroxide oxidoreductase (rxn00205_c0), EC 1.11.1.9
   H2O2 + 2 GSH -> 2 H2O + Oxidized glutathione  (cytosol_0)

6. L-Glutamate:L-cysteine gamma-ligase (ADP-forming) (rxn00646_c0), EC 6.3.2.2
   ATP + L-Glutamate + L-Cysteine -> ADP + Phosphate + H+ + gamma-Glutamylcysteine  (cytosol_0)
   Genes: OGR47_05455

7. trypanothione:hydroperoxide oxidoreductase (rxn12052_c0), EC 1.11.1.15
   TSH + ROOH <-> H2O + TSST + ROH  (cytosol_0)